Pathway: Glycerolipid metabolism - Chlamydia trachomatis L2b/Ams5
KEGG pathway ctlz00561
Organism: Chlamydia trachomatis L2b/Ams5 (Prokaryotes > Bacteria > Chlamydiota > Chlamydia)
Projected from a reference pathway through KEGG orthologs, so not all of it need apply to this organism.
Class: Metabolism > Lipid metabolism

## Triacylglycerol biosynthesis (module M00089, partly present)
(1) sn-Glycerol 3-phosphate => 1-Acyl-sn-glycerol 3-phosphate. sn-Glycerol 3-phosphate + Acyl-CoA <=> 1-Acyl-sn-glycerol 3-phosphate + CoA (R00851, EC 2.3.1.15). Catalysed by glycerol-3-phosphate O-acyltransferase: L2BAMS5_00858.
(2) 1-Acyl-sn-glycerol 3-phosphate => Phosphatidate. Phosphatidate + CoA <=> 1-Acyl-sn-glycerol 3-phosphate + Acyl-CoA (R02241, EC 2.3.1.51). Catalysed by 1-acyl-sn-glycerol-3-phosphate acyltransferase: L2BAMS5_00473, L2BAMS5_00824.
(3) Phosphatidate => 1,2-Diacyl-sn-glycerol. Reaction R02239. No gene is listed for this step.
(4) 1,2-Diacyl-sn-glycerol => Triacylglycerol. Reaction R02251. No gene is listed for this step.

## Further reactions
  Acyl-[acyl-carrier protein] => Acyl phosphate. Acyl-[acyl-carrier protein] + Orthophosphate <=> Acyl phosphate + Acyl-carrier protein (R12240, EC 2.3.1.274). Catalysed by phosphate acyltransferase: L2BAMS5_00863.
